One subsystem of AGORA2 Bacillus cereus MC118, a genome-scale metabolic model of Bacillus cereus MC118, version 2.01: 4 reactions and 10 genes.

- Nicotinamide adenine dinucleotide + All-trans-Retinol ⇌ proton + Nicotinamide adenine dinucleotide - reduced + All-trans-Retinal in the cytosol. Retinol Dehydrogenase (All-Trans) (EC 1.1.1.1, 1.1.1.105), encoded by WP_002158029.1 or WP_002161597.1 or WP_002159032.1 or WP_002161002.1 or II1_RS00985 or II1_RS15335 or II1_RS19140. Rhea 21287; KEGG R02124; MetaNetX MNXR103439.
- All-trans-Retinol ⇌ 11-cis-retinol in the cytosol. Retinol Isomerase (11-Cis) (EC 5.2.1.7), encoded by WP_002159914.1. MetaNetX MNXR104002.
- Palmitoyl-CoA (n-C16:0CoA) + 11-cis-retinol ⇌ 11-Cis-Retinyl-Palmitate + Coenzyme A in the cytosol. Long-Chain-Alcohol O-Fatty-Acyltransferase (EC 2.3.1.75, 2.3.1.76, 2.3.1.135), encoded by II1_RS10525 or WP_002113123.1. KEGG R08381.
- Acyl coenzyme A + All-trans-Retinol ⇌ Retinyl Ester + Coenzyme A + proton in the cytosol. Acyl-CoA:retinol O-acyltransferase, encoded by WP_002113123.1 or II1_RS10525.

Genes: II1_RS10525, WP_002113123.1, WP_002158029.1, WP_002161597.1, WP_002159032.1, WP_002161002.1, II1_RS00985, II1_RS15335, II1_RS19140, WP_002159914.1

Subsystem: Vitamin A metabolism